One subsystem of ecModel_batch (SysBioChalmers/EnzymeConstrained_humanModels), a genome-scale metabolic model of Homo sapiens: 321 reactions and 29 genes (part 2 of 3).

107. (No8)
   4.9017e-08 prot_P30084 [extracellular] + pmet_HMR_6473 [mitochondria] => 5-carboxy-gamma-chromanol [mitochondria] + acetyl-CoA [mitochondria] + AMP [mitochondria] + H2O2 [mitochondria] + NADH [mitochondria] + PPi [mitochondria]
   Genes: ECHS1

108. (No9)
   4.6296e-05 prot_Q6PCB7 [extracellular] + pmet_HMR_6473 [mitochondria] => 5-carboxy-gamma-chromanol [mitochondria] + acetyl-CoA [mitochondria] + AMP [mitochondria] + H2O2 [mitochondria] + NADH [mitochondria] + PPi [mitochondria]
   Genes: SLC27A1

109. (No10)
   1.4172e-06 prot_P51659 [extracellular] + pmet_HMR_6473 [mitochondria] => 5-carboxy-gamma-chromanol [mitochondria] + acetyl-CoA [mitochondria] + AMP [mitochondria] + H2O2 [mitochondria] + NADH [mitochondria] + PPi [mitochondria]
   Genes: HSD17B4

110. (No11)
   1.8769e-05 prot_P55084 [extracellular] + pmet_HMR_6473 [mitochondria] => 5-carboxy-gamma-chromanol [mitochondria] + acetyl-CoA [mitochondria] + AMP [mitochondria] + H2O2 [mitochondria] + NADH [mitochondria] + PPi [mitochondria]
   Genes: HADHB

111. (No12)
   1.5288e-07 prot_Q16836 [extracellular] + pmet_HMR_6473 [mitochondria] => 5-carboxy-gamma-chromanol [mitochondria] + acetyl-CoA [mitochondria] + AMP [mitochondria] + H2O2 [mitochondria] + NADH [mitochondria] + PPi [mitochondria]
   Genes: HADH

112. (No13)
   4.6296e-05 prot_Q4L235 [extracellular] + pmet_HMR_6473 [mitochondria] => 5-carboxy-gamma-chromanol [mitochondria] + acetyl-CoA [mitochondria] + AMP [mitochondria] + H2O2 [mitochondria] + NADH [mitochondria] + PPi [mitochondria]
   Genes: AASDH

113. (No14)
   12.8601 prot_Q15067 [extracellular] + pmet_HMR_6473 [mitochondria] => 5-carboxy-gamma-chromanol [mitochondria] + acetyl-CoA [mitochondria] + AMP [mitochondria] + H2O2 [mitochondria] + NADH [mitochondria] + PPi [mitochondria]
   Genes: ACOX1

114. (No15)
   4.6296e-05 prot_Q96CM8 [extracellular] + pmet_HMR_6473 [mitochondria] => 5-carboxy-gamma-chromanol [mitochondria] + acetyl-CoA [mitochondria] + AMP [mitochondria] + H2O2 [mitochondria] + NADH [mitochondria] + PPi [mitochondria]
   Genes: ACSF2

115. (No16)
   4.6296e-05 prot_Q6P1M0 [extracellular] + pmet_HMR_6473 [mitochondria] => 5-carboxy-gamma-chromanol [mitochondria] + acetyl-CoA [mitochondria] + AMP [mitochondria] + H2O2 [mitochondria] + NADH [mitochondria] + PPi [mitochondria]
   Genes: SLC27A4

116. (No17)
   1.8769e-05 prot_P42765 [extracellular] + pmet_HMR_6473 [mitochondria] => 5-carboxy-gamma-chromanol [mitochondria] + acetyl-CoA [mitochondria] + AMP [mitochondria] + H2O2 [mitochondria] + NADH [mitochondria] + PPi [mitochondria]
   Genes: ACAA2

117. (No18)
   4.6296e-05 prot_Q4G176 [extracellular] + pmet_HMR_6473 [mitochondria] => 5-carboxy-gamma-chromanol [mitochondria] + acetyl-CoA [mitochondria] + AMP [mitochondria] + H2O2 [mitochondria] + NADH [mitochondria] + PPi [mitochondria]
   Genes: ACSF3

118. (No19)
   8.4175e-07 prot_Q86TX2 [extracellular] + pmet_HMR_6473 [mitochondria] => 5-carboxy-gamma-chromanol [mitochondria] + acetyl-CoA [mitochondria] + AMP [mitochondria] + H2O2 [mitochondria] + NADH [mitochondria] + PPi [mitochondria]
   Genes: ACOT1

119. (No20)
   4.5612e-06 prot_Q9UHK6 [extracellular] + pmet_HMR_6473 [mitochondria] => 5-carboxy-gamma-chromanol [mitochondria] + acetyl-CoA [mitochondria] + AMP [mitochondria] + H2O2 [mitochondria] + NADH [mitochondria] + PPi [mitochondria]
   Genes: AMACR

120. (No2)
   1.5288e-07 prot_Q99714 [extracellular] + pmet_HMR_6472 [mitochondria] => 7-carboxy-gamma-chromanol [mitochondria] + AMP [mitochondria] + H2O2 [mitochondria] + NADH [mitochondria] + PPi [mitochondria] + propanoyl-CoA [mitochondria]
   Genes: HSD17B10

121. (No3)
   2.3837e-06 prot_P40939 [extracellular] + pmet_HMR_6472 [mitochondria] => 7-carboxy-gamma-chromanol [mitochondria] + AMP [mitochondria] + H2O2 [mitochondria] + NADH [mitochondria] + PPi [mitochondria] + propanoyl-CoA [mitochondria]
   Genes: HADHA

122. (No4)
   12.8601 prot_O15254 [extracellular] + pmet_HMR_6472 [mitochondria] => 7-carboxy-gamma-chromanol [mitochondria] + AMP [mitochondria] + H2O2 [mitochondria] + NADH [mitochondria] + PPi [mitochondria] + propanoyl-CoA [mitochondria]
   Genes: ACOX3

123. (No5)
   8.4175e-07 prot_O00154 [extracellular] + pmet_HMR_6472 [mitochondria] => 7-carboxy-gamma-chromanol [mitochondria] + AMP [mitochondria] + H2O2 [mitochondria] + NADH [mitochondria] + PPi [mitochondria] + propanoyl-CoA [mitochondria]
   Genes: ACOT7

124. (No6)
   1.5964e-07 prot_O14734 [extracellular] + pmet_HMR_6472 [mitochondria] => 7-carboxy-gamma-chromanol [mitochondria] + AMP [mitochondria] + H2O2 [mitochondria] + NADH [mitochondria] + PPi [mitochondria] + propanoyl-CoA [mitochondria]
   Genes: ACOT8

125. (No7)
   8.4175e-07 prot_P49753 [extracellular] + pmet_HMR_6472 [mitochondria] => 7-carboxy-gamma-chromanol [mitochondria] + AMP [mitochondria] + H2O2 [mitochondria] + NADH [mitochondria] + PPi [mitochondria] + propanoyl-CoA [mitochondria]
   Genes: ACOT2

126. (No8)
   4.9017e-08 prot_P30084 [extracellular] + pmet_HMR_6472 [mitochondria] => 7-carboxy-gamma-chromanol [mitochondria] + AMP [mitochondria] + H2O2 [mitochondria] + NADH [mitochondria] + PPi [mitochondria] + propanoyl-CoA [mitochondria]
   Genes: ECHS1

127. (No9)
   4.6296e-05 prot_Q6PCB7 [extracellular] + pmet_HMR_6472 [mitochondria] => 7-carboxy-gamma-chromanol [mitochondria] + AMP [mitochondria] + H2O2 [mitochondria] + NADH [mitochondria] + PPi [mitochondria] + propanoyl-CoA [mitochondria]
   Genes: SLC27A1

128. (No10)
   1.4172e-06 prot_P51659 [extracellular] + pmet_HMR_6472 [mitochondria] => 7-carboxy-gamma-chromanol [mitochondria] + AMP [mitochondria] + H2O2 [mitochondria] + NADH [mitochondria] + PPi [mitochondria] + propanoyl-CoA [mitochondria]
   Genes: HSD17B4

129. (No11)
   1.8769e-05 prot_P55084 [extracellular] + pmet_HMR_6472 [mitochondria] => 7-carboxy-gamma-chromanol [mitochondria] + AMP [mitochondria] + H2O2 [mitochondria] + NADH [mitochondria] + PPi [mitochondria] + propanoyl-CoA [mitochondria]
   Genes: HADHB

130. (No12)
   1.5288e-07 prot_Q16836 [extracellular] + pmet_HMR_6472 [mitochondria] => 7-carboxy-gamma-chromanol [mitochondria] + AMP [mitochondria] + H2O2 [mitochondria] + NADH [mitochondria] + PPi [mitochondria] + propanoyl-CoA [mitochondria]
   Genes: HADH

131. (No13)
   4.6296e-05 prot_Q4L235 [extracellular] + pmet_HMR_6472 [mitochondria] => 7-carboxy-gamma-chromanol [mitochondria] + AMP [mitochondria] + H2O2 [mitochondria] + NADH [mitochondria] + PPi [mitochondria] + propanoyl-CoA [mitochondria]
   Genes: AASDH

132. (No14)
   12.8601 prot_Q15067 [extracellular] + pmet_HMR_6472 [mitochondria] => 7-carboxy-gamma-chromanol [mitochondria] + AMP [mitochondria] + H2O2 [mitochondria] + NADH [mitochondria] + PPi [mitochondria] + propanoyl-CoA [mitochondria]
   Genes: ACOX1

133. (No15)
   4.6296e-05 prot_Q96CM8 [extracellular] + pmet_HMR_6472 [mitochondria] => 7-carboxy-gamma-chromanol [mitochondria] + AMP [mitochondria] + H2O2 [mitochondria] + NADH [mitochondria] + PPi [mitochondria] + propanoyl-CoA [mitochondria]
   Genes: ACSF2

134. (No16)
   4.6296e-05 prot_Q6P1M0 [extracellular] + pmet_HMR_6472 [mitochondria] => 7-carboxy-gamma-chromanol [mitochondria] + AMP [mitochondria] + H2O2 [mitochondria] + NADH [mitochondria] + PPi [mitochondria] + propanoyl-CoA [mitochondria]
   Genes: SLC27A4

135. (No17)
   1.8769e-05 prot_P42765 [extracellular] + pmet_HMR_6472 [mitochondria] => 7-carboxy-gamma-chromanol [mitochondria] + AMP [mitochondria] + H2O2 [mitochondria] + NADH [mitochondria] + PPi [mitochondria] + propanoyl-CoA [mitochondria]
   Genes: ACAA2

136. (No18)
   4.6296e-05 prot_Q4G176 [extracellular] + pmet_HMR_6472 [mitochondria] => 7-carboxy-gamma-chromanol [mitochondria] + AMP [mitochondria] + H2O2 [mitochondria] + NADH [mitochondria] + PPi [mitochondria] + propanoyl-CoA [mitochondria]
   Genes: ACSF3

137. (No19)
   8.4175e-07 prot_Q86TX2 [extracellular] + pmet_HMR_6472 [mitochondria] => 7-carboxy-gamma-chromanol [mitochondria] + AMP [mitochondria] + H2O2 [mitochondria] + NADH [mitochondria] + PPi [mitochondria] + propanoyl-CoA [mitochondria]
   Genes: ACOT1

138. (No20)
   4.5612e-06 prot_Q9UHK6 [extracellular] + pmet_HMR_6472 [mitochondria] => 7-carboxy-gamma-chromanol [mitochondria] + AMP [mitochondria] + H2O2 [mitochondria] + NADH [mitochondria] + PPi [mitochondria] + propanoyl-CoA [mitochondria]
   Genes: AMACR

139. (No2)
   1.5288e-07 prot_Q99714 [extracellular] + pmet_HMR_6471 [mitochondria] => 9-carboxy-gamma-chromanol [mitochondria] + acetyl-CoA [mitochondria] + AMP [mitochondria] + H2O2 [mitochondria] + NADH [mitochondria] + PPi [mitochondria]
   Genes: HSD17B10

140. (No3)
   2.3837e-06 prot_P40939 [extracellular] + pmet_HMR_6471 [mitochondria] => 9-carboxy-gamma-chromanol [mitochondria] + acetyl-CoA [mitochondria] + AMP [mitochondria] + H2O2 [mitochondria] + NADH [mitochondria] + PPi [mitochondria]
   Genes: HADHA

141. (No4)
   12.8601 prot_O15254 [extracellular] + pmet_HMR_6471 [mitochondria] => 9-carboxy-gamma-chromanol [mitochondria] + acetyl-CoA [mitochondria] + AMP [mitochondria] + H2O2 [mitochondria] + NADH [mitochondria] + PPi [mitochondria]
   Genes: ACOX3

142. (No5)
   8.4175e-07 prot_O00154 [extracellular] + pmet_HMR_6471 [mitochondria] => 9-carboxy-gamma-chromanol [mitochondria] + acetyl-CoA [mitochondria] + AMP [mitochondria] + H2O2 [mitochondria] + NADH [mitochondria] + PPi [mitochondria]
   Genes: ACOT7

143. (No6)
   1.5964e-07 prot_O14734 [extracellular] + pmet_HMR_6471 [mitochondria] => 9-carboxy-gamma-chromanol [mitochondria] + acetyl-CoA [mitochondria] + AMP [mitochondria] + H2O2 [mitochondria] + NADH [mitochondria] + PPi [mitochondria]
   Genes: ACOT8

144. (No7)
   8.4175e-07 prot_P49753 [extracellular] + pmet_HMR_6471 [mitochondria] => 9-carboxy-gamma-chromanol [mitochondria] + acetyl-CoA [mitochondria] + AMP [mitochondria] + H2O2 [mitochondria] + NADH [mitochondria] + PPi [mitochondria]
   Genes: ACOT2

145. (No8)
   4.9017e-08 prot_P30084 [extracellular] + pmet_HMR_6471 [mitochondria] => 9-carboxy-gamma-chromanol [mitochondria] + acetyl-CoA [mitochondria] + AMP [mitochondria] + H2O2 [mitochondria] + NADH [mitochondria] + PPi [mitochondria]
   Genes: ECHS1

146. (No9)
   4.6296e-05 prot_Q6PCB7 [extracellular] + pmet_HMR_6471 [mitochondria] => 9-carboxy-gamma-chromanol [mitochondria] + acetyl-CoA [mitochondria] + AMP [mitochondria] + H2O2 [mitochondria] + NADH [mitochondria] + PPi [mitochondria]
   Genes: SLC27A1

147. (No10)
   1.4172e-06 prot_P51659 [extracellular] + pmet_HMR_6471 [mitochondria] => 9-carboxy-gamma-chromanol [mitochondria] + acetyl-CoA [mitochondria] + AMP [mitochondria] + H2O2 [mitochondria] + NADH [mitochondria] + PPi [mitochondria]
   Genes: HSD17B4

148. (No11)
   1.8769e-05 prot_P55084 [extracellular] + pmet_HMR_6471 [mitochondria] => 9-carboxy-gamma-chromanol [mitochondria] + acetyl-CoA [mitochondria] + AMP [mitochondria] + H2O2 [mitochondria] + NADH [mitochondria] + PPi [mitochondria]
   Genes: HADHB

149. (No12)
   1.5288e-07 prot_Q16836 [extracellular] + pmet_HMR_6471 [mitochondria] => 9-carboxy-gamma-chromanol [mitochondria] + acetyl-CoA [mitochondria] + AMP [mitochondria] + H2O2 [mitochondria] + NADH [mitochondria] + PPi [mitochondria]
   Genes: HADH

150. (No13)
   4.6296e-05 prot_Q4L235 [extracellular] + pmet_HMR_6471 [mitochondria] => 9-carboxy-gamma-chromanol [mitochondria] + acetyl-CoA [mitochondria] + AMP [mitochondria] + H2O2 [mitochondria] + NADH [mitochondria] + PPi [mitochondria]
   Genes: AASDH

151. (No14)
   12.8601 prot_Q15067 [extracellular] + pmet_HMR_6471 [mitochondria] => 9-carboxy-gamma-chromanol [mitochondria] + acetyl-CoA [mitochondria] + AMP [mitochondria] + H2O2 [mitochondria] + NADH [mitochondria] + PPi [mitochondria]
   Genes: ACOX1

152. (No15)
   4.6296e-05 prot_Q96CM8 [extracellular] + pmet_HMR_6471 [mitochondria] => 9-carboxy-gamma-chromanol [mitochondria] + acetyl-CoA [mitochondria] + AMP [mitochondria] + H2O2 [mitochondria] + NADH [mitochondria] + PPi [mitochondria]
   Genes: ACSF2

153. (No16)
   4.6296e-05 prot_Q6P1M0 [extracellular] + pmet_HMR_6471 [mitochondria] => 9-carboxy-gamma-chromanol [mitochondria] + acetyl-CoA [mitochondria] + AMP [mitochondria] + H2O2 [mitochondria] + NADH [mitochondria] + PPi [mitochondria]
   Genes: SLC27A4

154. (No17)
   1.8769e-05 prot_P42765 [extracellular] + pmet_HMR_6471 [mitochondria] => 9-carboxy-gamma-chromanol [mitochondria] + acetyl-CoA [mitochondria] + AMP [mitochondria] + H2O2 [mitochondria] + NADH [mitochondria] + PPi [mitochondria]
   Genes: ACAA2

155. (No18)
   4.6296e-05 prot_Q4G176 [extracellular] + pmet_HMR_6471 [mitochondria] => 9-carboxy-gamma-chromanol [mitochondria] + acetyl-CoA [mitochondria] + AMP [mitochondria] + H2O2 [mitochondria] + NADH [mitochondria] + PPi [mitochondria]
   Genes: ACSF3

156. (No19)
   8.4175e-07 prot_Q86TX2 [extracellular] + pmet_HMR_6471 [mitochondria] => 9-carboxy-gamma-chromanol [mitochondria] + acetyl-CoA [mitochondria] + AMP [mitochondria] + H2O2 [mitochondria] + NADH [mitochondria] + PPi [mitochondria]
   Genes: ACOT1

157. (No20)
   4.5612e-06 prot_Q9UHK6 [extracellular] + pmet_HMR_6471 [mitochondria] => 9-carboxy-gamma-chromanol [mitochondria] + acetyl-CoA [mitochondria] + AMP [mitochondria] + H2O2 [mitochondria] + NADH [mitochondria] + PPi [mitochondria]
   Genes: AMACR

158. HMR_6482
   13-carboxy-alpha-tocopherol + ATP + CoA + H+ + H2O + NAD+ + O2 => 11-carboxy-alpha-chromanol + AMP + H2O2 + NADH + PPi + propanoyl-CoA  (mitochondria)

159. (arm)
   11-carboxy-alpha-chromanol + ATP + CoA + H+ + H2O + NAD+ + O2 => pmet_HMR_6484  (mitochondria)
   Genes: ACAA1 or HSD17B10 or HADHA or ACOX3 or ACOT7 or ACOT8 or ACOT2 or ECHS1 or SLC27A1 or HSD17B4 or HADHB or HADH or AASDH or ACOX1 or ACSF2 or SLC27A4 or ACAA2 or ACSF3 or ACOT1 or AMACR

160. (No1)
   1.8769e-05 prot_P09110 [extracellular] + pmet_HMR_6484 [mitochondria] => 9-carboxy-alpha-chromanol [mitochondria] + acetyl-CoA [mitochondria] + AMP [mitochondria] + H2O2 [mitochondria] + NADH [mitochondria] + PPi [mitochondria]
   Genes: ACAA1

161. (arm)
   9-carboxy-alpha-chromanol + ATP + CoA + H+ + H2O + NAD+ + O2 => pmet_HMR_6486  (mitochondria)
   Genes: ACAA1 or HSD17B10 or HADHA or ACOX3 or ACOT7 or ACOT8 or ACOT2 or ECHS1 or SLC27A1 or HSD17B4 or HADHB or HADH or AASDH or ACOX1 or ACSF2 or SLC27A4 or ACAA2 or ACSF3 or ACOT1 or AMACR

162. (No1)
   1.8769e-05 prot_P09110 [extracellular] + pmet_HMR_6486 [mitochondria] => 7-carboxy-alpha-chromanol [mitochondria] + AMP [mitochondria] + H2O2 [mitochondria] + NADH [mitochondria] + PPi [mitochondria] + propanoyl-CoA [mitochondria]
   Genes: ACAA1

163. HMR_6488
   7-carboxy-alpha-chromanol + ATP + CoA + H+ + H2O + NAD+ + O2 => 5-carboxy-alpha-chromanol + acetyl-CoA + AMP + H2O2 + NADH + PPi  (mitochondria)

164. (arm)
   5-carboxy-alpha-chromanol + ATP + CoA + H+ + H2O + NAD+ + O2 => pmet_HMR_6436  (mitochondria)
   Genes: ACAA1 or HSD17B10 or HADHA or ACOX3 or ACOT7 or ACOT8 or ACOT2 or ECHS1 or SLC27A1 or HSD17B4 or HADHB or HADH or AASDH or ACOX1 or ACSF2 or SLC27A4 or ACAA2 or ACSF3 or ACOT1 or AMACR

165. (No1)
   1.8769e-05 prot_P09110 [extracellular] + pmet_HMR_6436 [mitochondria] => 3-carboxy-alpha-chromanol [mitochondria] + AMP [mitochondria] + H2O2 [mitochondria] + NADH [mitochondria] + PPi [mitochondria] + propanoyl-CoA [mitochondria]
   Genes: ACAA1

166. (No2)
   1.5288e-07 prot_Q99714 [extracellular] + pmet_HMR_6436 [mitochondria] => 3-carboxy-alpha-chromanol [mitochondria] + AMP [mitochondria] + H2O2 [mitochondria] + NADH [mitochondria] + PPi [mitochondria] + propanoyl-CoA [mitochondria]
   Genes: HSD17B10

167. (No3)
   2.3837e-06 prot_P40939 [extracellular] + pmet_HMR_6436 [mitochondria] => 3-carboxy-alpha-chromanol [mitochondria] + AMP [mitochondria] + H2O2 [mitochondria] + NADH [mitochondria] + PPi [mitochondria] + propanoyl-CoA [mitochondria]
   Genes: HADHA

168. (No4)
   12.8601 prot_O15254 [extracellular] + pmet_HMR_6436 [mitochondria] => 3-carboxy-alpha-chromanol [mitochondria] + AMP [mitochondria] + H2O2 [mitochondria] + NADH [mitochondria] + PPi [mitochondria] + propanoyl-CoA [mitochondria]
   Genes: ACOX3

169. (No5)
   8.4175e-07 prot_O00154 [extracellular] + pmet_HMR_6436 [mitochondria] => 3-carboxy-alpha-chromanol [mitochondria] + AMP [mitochondria] + H2O2 [mitochondria] + NADH [mitochondria] + PPi [mitochondria] + propanoyl-CoA [mitochondria]
   Genes: ACOT7

170. (No6)
   1.5964e-07 prot_O14734 [extracellular] + pmet_HMR_6436 [mitochondria] => 3-carboxy-alpha-chromanol [mitochondria] + AMP [mitochondria] + H2O2 [mitochondria] + NADH [mitochondria] + PPi [mitochondria] + propanoyl-CoA [mitochondria]
   Genes: ACOT8

171. (No7)
   8.4175e-07 prot_P49753 [extracellular] + pmet_HMR_6436 [mitochondria] => 3-carboxy-alpha-chromanol [mitochondria] + AMP [mitochondria] + H2O2 [mitochondria] + NADH [mitochondria] + PPi [mitochondria] + propanoyl-CoA [mitochondria]
   Genes: ACOT2

172. (No8)
   4.9017e-08 prot_P30084 [extracellular] + pmet_HMR_6436 [mitochondria] => 3-carboxy-alpha-chromanol [mitochondria] + AMP [mitochondria] + H2O2 [mitochondria] + NADH [mitochondria] + PPi [mitochondria] + propanoyl-CoA [mitochondria]
   Genes: ECHS1

173. (No9)
   4.6296e-05 prot_Q6PCB7 [extracellular] + pmet_HMR_6436 [mitochondria] => 3-carboxy-alpha-chromanol [mitochondria] + AMP [mitochondria] + H2O2 [mitochondria] + NADH [mitochondria] + PPi [mitochondria] + propanoyl-CoA [mitochondria]
   Genes: SLC27A1

174. (No10)
   1.4172e-06 prot_P51659 [extracellular] + pmet_HMR_6436 [mitochondria] => 3-carboxy-alpha-chromanol [mitochondria] + AMP [mitochondria] + H2O2 [mitochondria] + NADH [mitochondria] + PPi [mitochondria] + propanoyl-CoA [mitochondria]
   Genes: HSD17B4

175. (No11)
   1.8769e-05 prot_P55084 [extracellular] + pmet_HMR_6436 [mitochondria] => 3-carboxy-alpha-chromanol [mitochondria] + AMP [mitochondria] + H2O2 [mitochondria] + NADH [mitochondria] + PPi [mitochondria] + propanoyl-CoA [mitochondria]
   Genes: HADHB

176. (No12)
   1.5288e-07 prot_Q16836 [extracellular] + pmet_HMR_6436 [mitochondria] => 3-carboxy-alpha-chromanol [mitochondria] + AMP [mitochondria] + H2O2 [mitochondria] + NADH [mitochondria] + PPi [mitochondria] + propanoyl-CoA [mitochondria]
   Genes: HADH

177. (No13)
   4.6296e-05 prot_Q4L235 [extracellular] + pmet_HMR_6436 [mitochondria] => 3-carboxy-alpha-chromanol [mitochondria] + AMP [mitochondria] + H2O2 [mitochondria] + NADH [mitochondria] + PPi [mitochondria] + propanoyl-CoA [mitochondria]
   Genes: AASDH

178. (No14)
   12.8601 prot_Q15067 [extracellular] + pmet_HMR_6436 [mitochondria] => 3-carboxy-alpha-chromanol [mitochondria] + AMP [mitochondria] + H2O2 [mitochondria] + NADH [mitochondria] + PPi [mitochondria] + propanoyl-CoA [mitochondria]
   Genes: ACOX1

179. (No15)
   4.6296e-05 prot_Q96CM8 [extracellular] + pmet_HMR_6436 [mitochondria] => 3-carboxy-alpha-chromanol [mitochondria] + AMP [mitochondria] + H2O2 [mitochondria] + NADH [mitochondria] + PPi [mitochondria] + propanoyl-CoA [mitochondria]
   Genes: ACSF2

180. (No16)
   4.6296e-05 prot_Q6P1M0 [extracellular] + pmet_HMR_6436 [mitochondria] => 3-carboxy-alpha-chromanol [mitochondria] + AMP [mitochondria] + H2O2 [mitochondria] + NADH [mitochondria] + PPi [mitochondria] + propanoyl-CoA [mitochondria]
   Genes: SLC27A4

181. (No17)
   1.8769e-05 prot_P42765 [extracellular] + pmet_HMR_6436 [mitochondria] => 3-carboxy-alpha-chromanol [mitochondria] + AMP [mitochondria] + H2O2 [mitochondria] + NADH [mitochondria] + PPi [mitochondria] + propanoyl-CoA [mitochondria]
   Genes: ACAA2

182. (No18)
   4.6296e-05 prot_Q4G176 [extracellular] + pmet_HMR_6436 [mitochondria] => 3-carboxy-alpha-chromanol [mitochondria] + AMP [mitochondria] + H2O2 [mitochondria] + NADH [mitochondria] + PPi [mitochondria] + propanoyl-CoA [mitochondria]
   Genes: ACSF3

183. (No19)
   8.4175e-07 prot_Q86TX2 [extracellular] + pmet_HMR_6436 [mitochondria] => 3-carboxy-alpha-chromanol [mitochondria] + AMP [mitochondria] + H2O2 [mitochondria] + NADH [mitochondria] + PPi [mitochondria] + propanoyl-CoA [mitochondria]
   Genes: ACOT1

184. (No20)
   4.5612e-06 prot_Q9UHK6 [extracellular] + pmet_HMR_6436 [mitochondria] => 3-carboxy-alpha-chromanol [mitochondria] + AMP [mitochondria] + H2O2 [mitochondria] + NADH [mitochondria] + PPi [mitochondria] + propanoyl-CoA [mitochondria]
   Genes: AMACR

185. (No2)
   1.5288e-07 prot_Q99714 [extracellular] + pmet_HMR_6486 [mitochondria] => 7-carboxy-alpha-chromanol [mitochondria] + AMP [mitochondria] + H2O2 [mitochondria] + NADH [mitochondria] + PPi [mitochondria] + propanoyl-CoA [mitochondria]
   Genes: HSD17B10

186. (No3)
   2.3837e-06 prot_P40939 [extracellular] + pmet_HMR_6486 [mitochondria] => 7-carboxy-alpha-chromanol [mitochondria] + AMP [mitochondria] + H2O2 [mitochondria] + NADH [mitochondria] + PPi [mitochondria] + propanoyl-CoA [mitochondria]
   Genes: HADHA

187. (No4)
   12.8601 prot_O15254 [extracellular] + pmet_HMR_6486 [mitochondria] => 7-carboxy-alpha-chromanol [mitochondria] + AMP [mitochondria] + H2O2 [mitochondria] + NADH [mitochondria] + PPi [mitochondria] + propanoyl-CoA [mitochondria]
   Genes: ACOX3

188. (No5)
   8.4175e-07 prot_O00154 [extracellular] + pmet_HMR_6486 [mitochondria] => 7-carboxy-alpha-chromanol [mitochondria] + AMP [mitochondria] + H2O2 [mitochondria] + NADH [mitochondria] + PPi [mitochondria] + propanoyl-CoA [mitochondria]
   Genes: ACOT7

189. (No6)
   1.5964e-07 prot_O14734 [extracellular] + pmet_HMR_6486 [mitochondria] => 7-carboxy-alpha-chromanol [mitochondria] + AMP [mitochondria] + H2O2 [mitochondria] + NADH [mitochondria] + PPi [mitochondria] + propanoyl-CoA [mitochondria]
   Genes: ACOT8

190. (No7)
   8.4175e-07 prot_P49753 [extracellular] + pmet_HMR_6486 [mitochondria] => 7-carboxy-alpha-chromanol [mitochondria] + AMP [mitochondria] + H2O2 [mitochondria] + NADH [mitochondria] + PPi [mitochondria] + propanoyl-CoA [mitochondria]
   Genes: ACOT2

191. (No8)
   4.9017e-08 prot_P30084 [extracellular] + pmet_HMR_6486 [mitochondria] => 7-carboxy-alpha-chromanol [mitochondria] + AMP [mitochondria] + H2O2 [mitochondria] + NADH [mitochondria] + PPi [mitochondria] + propanoyl-CoA [mitochondria]
   Genes: ECHS1

192. (No9)
   4.6296e-05 prot_Q6PCB7 [extracellular] + pmet_HMR_6486 [mitochondria] => 7-carboxy-alpha-chromanol [mitochondria] + AMP [mitochondria] + H2O2 [mitochondria] + NADH [mitochondria] + PPi [mitochondria] + propanoyl-CoA [mitochondria]
   Genes: SLC27A1

193. (No10)
   1.4172e-06 prot_P51659 [extracellular] + pmet_HMR_6486 [mitochondria] => 7-carboxy-alpha-chromanol [mitochondria] + AMP [mitochondria] + H2O2 [mitochondria] + NADH [mitochondria] + PPi [mitochondria] + propanoyl-CoA [mitochondria]
   Genes: HSD17B4

194. (No11)
   1.8769e-05 prot_P55084 [extracellular] + pmet_HMR_6486 [mitochondria] => 7-carboxy-alpha-chromanol [mitochondria] + AMP [mitochondria] + H2O2 [mitochondria] + NADH [mitochondria] + PPi [mitochondria] + propanoyl-CoA [mitochondria]
   Genes: HADHB

195. (No12)
   1.5288e-07 prot_Q16836 [extracellular] + pmet_HMR_6486 [mitochondria] => 7-carboxy-alpha-chromanol [mitochondria] + AMP [mitochondria] + H2O2 [mitochondria] + NADH [mitochondria] + PPi [mitochondria] + propanoyl-CoA [mitochondria]
   Genes: HADH

196. (No13)
   4.6296e-05 prot_Q4L235 [extracellular] + pmet_HMR_6486 [mitochondria] => 7-carboxy-alpha-chromanol [mitochondria] + AMP [mitochondria] + H2O2 [mitochondria] + NADH [mitochondria] + PPi [mitochondria] + propanoyl-CoA [mitochondria]
   Genes: AASDH

197. (No14)
   12.8601 prot_Q15067 [extracellular] + pmet_HMR_6486 [mitochondria] => 7-carboxy-alpha-chromanol [mitochondria] + AMP [mitochondria] + H2O2 [mitochondria] + NADH [mitochondria] + PPi [mitochondria] + propanoyl-CoA [mitochondria]
   Genes: ACOX1

198. (No15)
   4.6296e-05 prot_Q96CM8 [extracellular] + pmet_HMR_6486 [mitochondria] => 7-carboxy-alpha-chromanol [mitochondria] + AMP [mitochondria] + H2O2 [mitochondria] + NADH [mitochondria] + PPi [mitochondria] + propanoyl-CoA [mitochondria]
   Genes: ACSF2

199. (No16)
   4.6296e-05 prot_Q6P1M0 [extracellular] + pmet_HMR_6486 [mitochondria] => 7-carboxy-alpha-chromanol [mitochondria] + AMP [mitochondria] + H2O2 [mitochondria] + NADH [mitochondria] + PPi [mitochondria] + propanoyl-CoA [mitochondria]
   Genes: SLC27A4

200. (No17)
   1.8769e-05 prot_P42765 [extracellular] + pmet_HMR_6486 [mitochondria] => 7-carboxy-alpha-chromanol [mitochondria] + AMP [mitochondria] + H2O2 [mitochondria] + NADH [mitochondria] + PPi [mitochondria] + propanoyl-CoA [mitochondria]
   Genes: ACAA2

201. (No18)
   4.6296e-05 prot_Q4G176 [extracellular] + pmet_HMR_6486 [mitochondria] => 7-carboxy-alpha-chromanol [mitochondria] + AMP [mitochondria] + H2O2 [mitochondria] + NADH [mitochondria] + PPi [mitochondria] + propanoyl-CoA [mitochondria]
   Genes: ACSF3

202. (No19)
   8.4175e-07 prot_Q86TX2 [extracellular] + pmet_HMR_6486 [mitochondria] => 7-carboxy-alpha-chromanol [mitochondria] + AMP [mitochondria] + H2O2 [mitochondria] + NADH [mitochondria] + PPi [mitochondria] + propanoyl-CoA [mitochondria]
   Genes: ACOT1

203. (No20)
   4.5612e-06 prot_Q9UHK6 [extracellular] + pmet_HMR_6486 [mitochondria] => 7-carboxy-alpha-chromanol [mitochondria] + AMP [mitochondria] + H2O2 [mitochondria] + NADH [mitochondria] + PPi [mitochondria] + propanoyl-CoA [mitochondria]
   Genes: AMACR

204. (No2)
   1.5288e-07 prot_Q99714 [extracellular] + pmet_HMR_6484 [mitochondria] => 9-carboxy-alpha-chromanol [mitochondria] + acetyl-CoA [mitochondria] + AMP [mitochondria] + H2O2 [mitochondria] + NADH [mitochondria] + PPi [mitochondria]
   Genes: HSD17B10

205. (No3)
   2.3837e-06 prot_P40939 [extracellular] + pmet_HMR_6484 [mitochondria] => 9-carboxy-alpha-chromanol [mitochondria] + acetyl-CoA [mitochondria] + AMP [mitochondria] + H2O2 [mitochondria] + NADH [mitochondria] + PPi [mitochondria]
   Genes: HADHA

206. (No4)
   12.8601 prot_O15254 [extracellular] + pmet_HMR_6484 [mitochondria] => 9-carboxy-alpha-chromanol [mitochondria] + acetyl-CoA [mitochondria] + AMP [mitochondria] + H2O2 [mitochondria] + NADH [mitochondria] + PPi [mitochondria]
   Genes: ACOX3

207. (No5)
   8.4175e-07 prot_O00154 [extracellular] + pmet_HMR_6484 [mitochondria] => 9-carboxy-alpha-chromanol [mitochondria] + acetyl-CoA [mitochondria] + AMP [mitochondria] + H2O2 [mitochondria] + NADH [mitochondria] + PPi [mitochondria]
   Genes: ACOT7

208. (No6)
   1.5964e-07 prot_O14734 [extracellular] + pmet_HMR_6484 [mitochondria] => 9-carboxy-alpha-chromanol [mitochondria] + acetyl-CoA [mitochondria] + AMP [mitochondria] + H2O2 [mitochondria] + NADH [mitochondria] + PPi [mitochondria]
   Genes: ACOT8

209. (No7)
   8.4175e-07 prot_P49753 [extracellular] + pmet_HMR_6484 [mitochondria] => 9-carboxy-alpha-chromanol [mitochondria] + acetyl-CoA [mitochondria] + AMP [mitochondria] + H2O2 [mitochondria] + NADH [mitochondria] + PPi [mitochondria]
   Genes: ACOT2

210. (No8)
   4.9017e-08 prot_P30084 [extracellular] + pmet_HMR_6484 [mitochondria] => 9-carboxy-alpha-chromanol [mitochondria] + acetyl-CoA [mitochondria] + AMP [mitochondria] + H2O2 [mitochondria] + NADH [mitochondria] + PPi [mitochondria]
   Genes: ECHS1

211. (No9)
   4.6296e-05 prot_Q6PCB7 [extracellular] + pmet_HMR_6484 [mitochondria] => 9-carboxy-alpha-chromanol [mitochondria] + acetyl-CoA [mitochondria] + AMP [mitochondria] + H2O2 [mitochondria] + NADH [mitochondria] + PPi [mitochondria]
   Genes: SLC27A1

212. (No10)
   1.4172e-06 prot_P51659 [extracellular] + pmet_HMR_6484 [mitochondria] => 9-carboxy-alpha-chromanol [mitochondria] + acetyl-CoA [mitochondria] + AMP [mitochondria] + H2O2 [mitochondria] + NADH [mitochondria] + PPi [mitochondria]
   Genes: HSD17B4

213. (No11)
   1.8769e-05 prot_P55084 [extracellular] + pmet_HMR_6484 [mitochondria] => 9-carboxy-alpha-chromanol [mitochondria] + acetyl-CoA [mitochondria] + AMP [mitochondria] + H2O2 [mitochondria] + NADH [mitochondria] + PPi [mitochondria]
   Genes: HADHB

Subsystem: Vitamin E metabolism